One subsystem of ModelinRefCondition_dtmp (SystemsBioinformatics/cbmpy), a genome-scale metabolic model of an organism or community that the file does not name: 7 reactions.
The model file names no subsystems; reactions are grouped by the subsystem or pathway that their identifiers have in BiGG, VMH, KEGG or MetaCyc, so a group may be only a fragment of its pathway.

1. isocitrate dehydrogenase (NADP)
   NADP+ + Isocitrate => CO2 + NADPH + 2-Oxoglutarate  (cytosol)

2. 2 oxoglutarate decarboxylase, EC 4.1.1.71
   2-Oxoglutarate + H+ => CO2 + Succinic semialdehyde  (cytosol)

3. Succinate dehydrogenase, EC 1.3.5.1
   Succinate [cytosol] + FAD [cytosol] <=> FADH2 [extracellular space] + Fumarate [cytosol]

4. fumarase, EC 4.2.1.2
   H2O + Fumarate <=> L-Malate  (cytosol)

5. malate dehydrogenase, EC 1.1.1.299, 1.1.1.37
   NAD+ + L-Malate <=> H+ + NADH + Oxaloacetate  (cytosol)

6. citrate synthase, EC 2.3.3.1, 2.3.3.16, 2.3.3.3
   H2O + Acetyl-CoA + Oxaloacetate => H+ + CoA + Citrate  (cytosol)

7. succinyl-CoA synthetase (ADP-forming), EC 6.2.1.5
   ATP + CoA + Succinate <=> ADP + Phosphate + Succinyl-CoA  (cytosol)

Subsystem: Citric Acid Cycle